Pathway: Biosynthesis of various plant secondary metabolites - Saccharolobus solfataricus SARC-C
KEGG pathway ssof00999
Organism: Saccharolobus solfataricus SARC-C (Prokaryotes > Archaea > Thermoproteota > Saccharolobus)
Projected from a reference pathway through KEGG orthologs, so not all of it need apply to this organism.
Class: Metabolism > Biosynthesis of other secondary metabolites

## Reactions
  L-Methionine => S-Adenosyl-L-methionine. Orthophosphate + Diphosphate + S-Adenosyl-L-methionine <=> ATP + L-Methionine + H2O (R00177, EC 2.5.1.6). Catalysed by S-adenosylmethionine synthetase: SULC_1215.
  3-Dehydroshikimate => 3,5-Dehydroshikimate. 3-Dehydroshikimate + NADP+ <=> 3,5-Dehydroshikimate + NADPH + H+ (R12885, EC 1.1.1.25). Catalysed by shikimate dehydrogenase: SULC_1323.
